AGORA2 Staphylococcus epidermidis NIH06004: Ubiquinone and other terpenoid-quinone biosynthesis
Organism: Staphylococcus epidermidis NIH06004
25 reactions and 12 genes.

1. Chorismate pyruvate lyase, EC 4.1.3.40
   chorismate => 4-hydroxybenzoate + Pyruvate  (cytosol)
   MetaNetX MNXR1161

2. Hydroxybenzoate octaprenyltransferase, EC 2.5.1.39
   4-hydroxybenzoate + all-trans-Octaprenyl diphosphate => 3-Octaprenyl-4-hydroxybenzoate + Diphosphate  (cytosol)
   MetaNetX MNXR55621

3. Octaprenyl-hydroxybenzoate decarboxylase, EC 4.1.1.-
   3-Octaprenyl-4-hydroxybenzoate + H+ => 2-Octaprenylphenol + CO2  (cytosol)
   MetaNetX MNXR3978

4. 2-Octaprenylphenol hydroxylase (anaerobic)
   2-Octaprenylphenol + 2 ATP + 3 H2O + NAD+ => 2-Octaprenyl-6-hydroxyphenol + 2 ADP + 3 H+ + NADH + 2 phosphate  (cytosol)
   MetaNetX MNXR3981

5. 2-octaprenyl-6-hydroxyphenol methylase, EC 2.1.1.222, 2.1.1.64
   2-Octaprenyl-6-hydroxyphenol + S-Adenosyl-L-methionine => 2-Octaprenyl-6-methoxyphenol + S-Adenosyl-L-homocysteine + H+  (cytosol)
   MetaNetX MNXR3953

6. 2-octaprenyl-6-methoxyphenol hydroxylase (anaerobic), EC 1.14.13.-
   2-Octaprenyl-6-methoxyphenol + 2 ATP + 3 H2O + NAD+ => 2-Octaprenyl-6-methoxy-1,4-benzoquinol + 2 ADP + 3 H+ + NADH + 2 phosphate  (cytosol)

7. 2-Octaprenyl-6-methoxy-benzoquinol methylase, EC 2.1.1.201
   2-Octaprenyl-6-methoxy-1,4-benzoquinol + S-Adenosyl-L-methionine => 2-Octaprenyl-3-methyl-6-methoxy- 1,4-benzoquinol + S-Adenosyl-L-homocysteine + H+  (cytosol)
   MetaNetX MNXR69584

8. 2-Octaprenyl-3-methyl-6-methoxy-1,4-benzoquinol hydroxylase (anaerobic), EC 1.14.13.-
   2-Octaprenyl-3-methyl-6-methoxy- 1,4-benzoquinol + 2 ATP + 3 H2O + NAD+ => 2-Octaprenyl-3-methyl-5-hydroxy-6-methoxy-1,4-benzoquinol + 2 ADP + 3 H+ + NADH + 2 phosphate  (cytosol)
   MetaNetX MNXR69587

9. 3-Dimethylubiquinonol 3-methyltransferase, EC 2.1.1.64
   2-Octaprenyl-3-methyl-5-hydroxy-6-methoxy-1,4-benzoquinol + S-Adenosyl-L-methionine => S-Adenosyl-L-homocysteine + H+ + Ubiquinol-8  (cytosol)
   MetaNetX MNXR1632

10. S-adenosylmethione,2-demthylmenaquinone methyltransferase (menaquinone 7)
   S-Adenosyl-L-homocysteine + Menaquinol 7 + NADP+ => 2-Demethylmenaquinone 7 + S-Adenosyl-L-methionine + NADPH  (cytosol)
   MetaNetX MNXR93929

11. 1,4-dihydroxy-2-naphthoate polyprenyltransferase, EC 2.5.1.74
   2-Demethylmenaquinone 7 + CO2 + NADH + Diphosphate => 1,4-Dihydroxy-2-naphthoate + all-trans-Heptaprenyl diphosphate + NAD+  (cytosol)
   MetaNetX MNXR79883

12. 1,4-dihydroxy-2-naphthoate octaprenyltransferase (EC 2.5.1.74)
   1,4-Dihydroxy-2-naphthoate + Phytyl diphosphate <=> CO2 + Demethylphylloquinone + H+ + Diphosphate  (cytosol)
   Genes: EQW00_RS08930 [WP_001831680.1]
   MetaNetX MNXR74896

13. 1,4-dihydroxy-2-naphthoate octaprenyltransferase
   1,4-Dihydroxy-2-naphthoate + all-trans-Octaprenyl diphosphate => 2-Demethylmenaquinone 8 + CO2 + H+ + Diphosphate  (cytosol)
   Genes: 1155134.3.1134.peg

14. S-adenosylmethione:2-demthylmenaquinone methyltransferase (menaquinone 8)
   2-Demethylmenaquinone 8 + S-Adenosyl-L-methionine <=> S-Adenosyl-L-homocysteine + H+ + Menaquinone 8  (cytosol)
   Genes: 1155134.3.1792.peg
   MetaNetX MNXR68360

15. 1,4-dihydroxy-2-naphthoate octaprenyltransferase, EC 2.5.1.74
   1,4-Dihydroxy-2-naphthoate + H+ + all-trans-Octaprenyl diphosphate => 2-Demethylmenaquinol 8 + CO2 + Diphosphate  (cytosol)
   Genes: EQW00_RS08930 [WP_001831680.1]
   MetaNetX MNXR55224

16. S-adenosylmethione:2-demthylmenaquinole methyltransferase (menaquinone 8), EC 2.1.1.163
   2-Demethylmenaquinol 8 + S-Adenosyl-L-methionine => S-Adenosyl-L-homocysteine + H+ + Menaquinol 8  (cytosol)
   MetaNetX MNXR710

17. 2 succinyl 6 hydroxy 2 4 cyclohexadiene 1 carboxylate synthase, EC 4.2.99.20, 2.2.1.9
   2-Oxoglutarate + H+ + Isochorismate <=> 2-Succinyl-6-hydroxy-2,4-cyclohexadiene-1-carboxylate + CO2 + Pyruvate  (cytosol)
   MetaNetX MNXR27537

18. O-succinylbenzoate-CoA synthase, EC 4.2.1.-
   2-Succinyl-6-hydroxy-2,4-cyclohexadiene-1-carboxylate => H2O + o-Succinylbenzoate  (cytosol)
   Genes: 1155134.3.2085.peg
   MetaNetX MNXR4945

19. o-succinylbenzoate-CoA ligase, EC 6.2.1.26
   ATP + CoA + o-Succinylbenzoate => AMP + Diphosphate + O-Succinylbenzoyl-CoA  (cytosol)
   Genes: 1155134.3.2086.peg
   MetaNetX MNXR4944

20. 1,4-dihydroxy-2-naphthoyl-CoA synthase
   H+ + O-Succinylbenzoyl-CoA => 1,4-Dihydroxy-2-naphthoyl-CoA + H2O  (cytosol)
   Genes: HMPREF1389_RS06865

21. 1,4-dihydroxy-2-naphthoyl-CoA hydrolase
   1,4-Dihydroxy-2-naphthoyl-CoA + H2O => CoA + 1,4-Dihydroxy-2-naphthoate + H+  (cytosol)
   Genes: 1155134.3.1292.peg

22. naphthoate synthase, EC 4.1.3.36
   O-Succinylbenzoyl-CoA => CoA + 1,4-Dihydroxy-2-naphthoate  (cytosol)
   Genes: 1155134.3.1130.peg
   MetaNetX MNXR3857

23. isochorismate synthase, EC 5.4.99.6
   chorismate <=> Isochorismate  (cytosol)
   Genes: 1155134.3.1133.peg
   MetaNetX MNXR3070

24. 2-succinyl-5-enolpyruvyl-6-hydroxy-3-cyclohexene-1-carboxylic-acid synthase, EC 2.2.1.9
   2-Oxoglutarate + H+ + Isochorismate => 2-Succinyl-5-enolpyruvyl-6-hydroxy-3-cyclohexene-1-carboxylate + CO2  (cytosol)
   Genes: 1155134.3.1132.peg
   MetaNetX MNXR57284

25. 2-succinyl-6-hydroxy-2,4-cyclohexadiene-1-carboxylate synthase, EC 4.2.99.20
   2-Succinyl-5-enolpyruvyl-6-hydroxy-3-cyclohexene-1-carboxylate => 2-Succinyl-6-hydroxy-2,4-cyclohexadiene-1-carboxylate + Pyruvate  (cytosol)
   Genes: 1155134.3.1131.peg or 1155134.3.1652.peg
   MetaNetX MNXR57288

Genes: 1155134.3.1792.peg, EQW00_RS08930, 1155134.3.1134.peg, HMPREF1389_RS06865, 1155134.3.1133.peg, 1155134.3.1292.peg, 1155134.3.1130.peg, 1155134.3.1132.peg, 1155134.3.1131.peg, 1155134.3.1652.peg, 1155134.3.2086.peg, 1155134.3.2085.peg